Organism: Saccharomyces cerevisiae S288C
Source: YMDB

Proteins:
Probable 1-acyl-sn-glycerol-3-phosphate acyltransferase (SLC1, YDL052C, P33333); Glycerol-3-phosphate O-acyltransferase 1 (GPT1, YBL011W, P32784); Glycerol-3-phosphate O-acyltransferase 2 (GPT2, YKR067W, P36148); Lysophospholipid acyltransferase (ALE1, YOR175C, Q08548); CDP-diacylglycerol--glycerol-3-phosphate 3-phosphatidyltransferase (PGS1, YCL004W, P25578); Phosphatidate cytidylyltransferase (CDS1, YBR029C, P38221); Cardiolipin synthase (CRD1, YDL142C, Q07560); Lipase 5 (TGL5, YOR081C, Q12043); Lipase 4 (TGL4, YKR089C, P36165); Phosphatidylglycerophosphatase GEP4, mitochondrial (GEP4, YHR100C, P38812); Taz1p (N1NWI7); Cld1p (N1P9W4); Mitochondrial distribution and morphology protein 35 (MDM35, YKL053C-A, O60200); Mitochondrial distribution and morphology protein 10 (MDM10, YAL010C, P18409); Maintenance of mitochondrial morphology protein 1 (MMM1, YLL006W, P41800); Mitochondrial distribution and morphology protein 34 (MDM34, YGL219C, P53083); Phosphatidate cytidylyltransferase, mitochondrial (TAM41, YGR046W, P53230); Protein UPS1, mitochondrial (UPS1, YLR193C, Q05776); Lysophosphatidic acid:oleoyl-CoA acyltransferase 1 (LOA1, YPR139C, Q06508); Mitochondrial distribution and morphology protein 12 (MDM12, YOL009C, Q92328)

Metabolites:
Coenzyme A; Glycerol 3-phosphate; Pyrophosphate; LPA(16:0/0:0); Cytidine triphosphate; Palmityl-CoA; Dihydroxyacetone phosphate; Cytidine monophosphate; NADPH; NADP; hexadec-2-enoyl-CoA; palmitoyl-CoA; hydron; water; phosphate; PA(16:0/16:1(9Z)); CL(14:0/14:0/16:1(11Z)/26:1(9Z)); 1-MLCL(0:0/16:0/16:0/16:0); 2-MLCL(16:0/16:0/16:0/0:0); CDP-DG(14:0/14:0); CDP-DG(16:1(11Z)/26:1(9Z)); PA(14:0/14:0); PG(14:0/14:0); Glycerone phosphate; PGP(14:0/14:0)

Reactions of these enzymes among the pathway's metabolites:
1. PA(14:0/14:0) + hydron + Cytidine triphosphate => Pyrophosphate + CDP-DG(14:0/14:0); enzyme: Phosphatidate cytidylyltransferase (CDS1), Phosphatidate cytidylyltransferase, mitochondrial (TAM41)
2. CDP-DG(14:0/14:0) + Glycerol 3-phosphate => PGP(14:0/14:0) + hydron + Cytidine monophosphate; enzyme: CDP-diacylglycerol--glycerol-3-phosphate 3-phosphatidyltransferase (PGS1)
3. PGP(14:0/14:0) + water => phosphate + PG(14:0/14:0); enzyme: Phosphatidylglycerophosphatase GEP4, mitochondrial (GEP4)
4. PG(14:0/14:0) + CDP-DG(16:1(11Z)/26:1(9Z)) => Cytidine monophosphate + Hydrogen Ion + CL(14:0/14:0/16:1(11Z)/26:1(9Z)); enzyme: Cardiolipin synthase (CRD1)
5. CL(14:0/14:0/16:1(11Z)/26:1(9Z)) => 1-MLCL(0:0/16:0/16:0/16:0); enzyme: Cld1p (N1P9W4)
6. 2-MLCL(16:0/16:0/16:0/0:0) => CL(14:0/14:0/16:1(11Z)/26:1(9Z)); enzyme: Taz1p (N1NWI7)

Pathway: Cardiolipin Biosynthesis CL(14:0/14:0/16:1(11Z)/26:1(9Z)) (PW008188)